Isoquinoline alkaloid biosynthesis in Campylobacter jejuni subsp. jejuni serotype O:6 (strain 81116 / NCTC 11828)
Subsystem of Path2Models BMID000000141953, a genome-scale metabolic model of Campylobacter jejuni subsp. jejuni serotype O:6 (strain 81116 / NCTC 11828). It holds 2 reactions and 2 genes.
The model assigns no subsystems; reactions are grouped by the KEGG pathway of their KEGG reaction, so a group may be only a fragment of its pathway. Arrows are two-way because the pipeline did not curate directions.

1. L-tyrosine:2-oxoglutarate aminotransferase, EC 2.6.1.1, 2.6.1.5, 2.6.1.57, 2.6.1.9
   2-oxoglutarate + L-tyrosine zwitterion <-> 3-(4-hydroxyphenyl)pyruvate + L-glutamate  (intracellular)
   Genes: C8J_0713 or C8J_0294

2. L-Tyrosine:oxygen oxidoreductase (deaminating), EC 1.4.3.2
   H(+) + H2O + dioxygen + L-tyrosine zwitterion <-> H(+) + NH4(+) + 3-(4-hydroxyphenyl)pyruvate + hydrogen peroxide  (intracellular)
   Genes: C8J_0294 or C8J_0713